bin53.mdl (vicru93/Community-scale-metabolic-modelling-in-AD): Riboflavin metabolism
Organism: an organism or community that the file does not name
6 reactions and 6 genes.
The model file names no subsystems; reactions are grouped by the subsystem or pathway that their identifiers have in BiGG, VMH, KEGG or MetaCyc, so a group may be only a fragment of its pathway.

1. D-ribulose 5-phosphate formate-lyase (L-3,4-dihydroxybutan-2-one 4-phosphate-forming), EC 4.1.99.12
   D-Ribulose5-phosphate → Formate + H+ + 3-4-dihydroxy-2-butanone4-phosphate  (cytosol)
   Genes: bin53.fa_assembly.RAST.CDS.1731

2. 5-amino-6-(D-ribitylamino)uracil butanedionetransferase, EC 2.5.1.78
   4--1-D-Ribitylamino-5-aminouracil + 3-4-dihydroxy-2-butanone4-phosphate → 2 H2O + Phosphate + H+ + 6-7-Dimethyl-8--1-D-ribityllumazine  (cytosol)
   Genes: bin53.fa_assembly.RAST.CDS.1866_mRNA and bin53.fa_assembly.RAST.CDS.1866

3. 6,7-Dimethyl-8-(1-D-ribityl)lumazine:6,7-dimethyl-8-(1-D-ribityl)lumazine 2,3-butanediyltransferase, EC 2.5.1.9
   H+ + 2 6-7-Dimethyl-8--1-D-ribityllumazine → Riboflavin + 4--1-D-Ribitylamino-5-aminouracil  (cytosol)
   Genes: bin53.fa_assembly.RAST.CDS.145 and bin53.fa_assembly.RAST.CDS.145_mRNA

4. ATP:riboflavin 5'-phosphotransferase, EC 2.7.1.26
   ATP + Riboflavin ⇌ ADP + FMN + H+  (cytosol)
   Genes: bin53.fa_assembly.RAST.CDS.167

5. ATP:FMN adenylyltransferase, EC 2.7.7.2
   ATP + FMN → PPi + FAD  (cytosol)
   Genes: bin53.fa_assembly.RAST.CDS.167

6. GTP 7,8-8,9-dihydrolase (diphosphate-forming), EC 3.5.4.25
   3 H2O + GTP → PPi + Formate + 3 H+ + 2,5-Diamino-6-(5'-phosphoribosylamino)-4-pyrimidineone  (cytosol)
   Genes: bin53.fa_assembly.RAST.CDS.1731